# Biosynthesis of cofactors - Tachysurus vachellii
KEGG pathway tvc01240
Organism: Tachysurus vachellii (Eukaryotes > Animals > Fishes > Siluriformes)
Derived from the reference map by orthology, which does not show that the pathway is active here.
Class: Pathway map

## Heme biosynthesis, animals and fungi, glycine => heme (module M00868, complete in this genome)
1) Glycine => 5-Aminolevulinate. Succinyl-CoA + Glycine <=> 5-Aminolevulinate + CoA + CO2 (R00830, EC 2.3.1.37). Catalysed by 5-aminolevulinate synthase: alas1 (132837900), alas2 (132854106).
2) 5-Aminolevulinate => Porphobilinogen. 2 5-Aminolevulinate <=> Porphobilinogen + 2 H2O (R00036, EC 4.2.1.24). Catalysed by porphobilinogen synthase: alad (132840842).
3) Porphobilinogen => Hydroxymethylbilane. 4 Porphobilinogen + H2O <=> Hydroxymethylbilane + 4 Ammonia (R00084, EC 2.5.1.61). Catalysed by hydroxymethylbilane synthase: hmbsa (132840674), 132860244.
4) Hydroxymethylbilane => Uroporphyrinogen III. Hydroxymethylbilane <=> Uroporphyrinogen III + H2O (R03165, EC 4.2.1.75). Catalysed by uroporphyrinogen-III synthase: uros (132861992).
5) Uroporphyrinogen III => Coproporphyrinogen III. Uroporphyrinogen III <=> Coproporphyrinogen III + 4 CO2 (R03197, EC 4.1.1.37). Catalysed by uroporphyrinogen decarboxylase: urod (132848155).
6) Coproporphyrinogen III => Protoporphyrinogen IX. Coproporphyrinogen III + Oxygen <=> Protoporphyrinogen IX + 2 CO2 + 2 H2O (R03220, EC 1.3.3.3). Catalysed by coproporphyrinogen III oxidase: cpox (132853265).
7) Protoporphyrinogen IX => Protoporphyrin. Protoporphyrinogen IX + 3 Oxygen <=> Protoporphyrin + 3 Hydrogen peroxide (R03222, EC 1.3.3.4). Catalysed by protoporphyrinogen/coproporphyrinogen III oxidase: ppox (132840593).
8) Protoporphyrin => Heme. Protoporphyrin + Fe2+ <=> Heme + 2 H+ (R00310, EC 4.98.1.1). Catalysed by protoporphyrin/coproporphyrin ferrochelatase: fech (132860108).

## Ubiquinone biosynthesis, eukaryotes, 4-hydroxybenzoate + polyprenyl-PP => ubiquinone (module M00128, complete in this genome)
1) 4-Hydroxybenzoate + all-trans-Polyprenyl diphosphate => 4-Hydroxy-3-polyprenylbenzoate. all-trans-Polyprenyl diphosphate + 4-Hydroxybenzoate <=> 4-Hydroxy-3-polyprenylbenzoate + Diphosphate (R05000, EC 2.5.1.39). Catalysed by 4-hydroxybenzoate polyprenyltransferase: coq2 (132854553).
2) 4-Hydroxy-3-polyprenylbenzoate => 3,4-Dihydroxy-5-polyprenylbenzoate. 4-Hydroxy-3-polyprenylbenzoate + 2 Reduced [2Fe-2S] ferredoxin + Oxygen + 2 H+ <=> 3,4-Dihydroxy-5-polyprenylbenzoate + 2 Oxidized [2Fe-2S] ferredoxin + H2O (R08770, EC 1.14.15.45). Catalysed by 4-hydroxy-3-polyprenylbenzoate 5-hydroxylase / 2-methoxy-6-polyprenylphenol 4-hydroxylase: coq6 (132852576).
3) 3,4-Dihydroxy-5-polyprenylbenzoate => 3-Methoxy-4-hydroxy-5-polyprenylbenzoate. 3,4-Dihydroxy-5-polyprenylbenzoate + S-Adenosyl-L-methionine <=> 3-Methoxy-4-hydroxy-5-polyprenylbenzoate + S-Adenosyl-L-homocysteine (R08771, EC 2.1.1.114). Catalysed by polyprenyldihydroxybenzoate methyltransferase / 3-demethylubiquinol 3-O-methyltransferase: coq3 (132840183).
4) 3-Methoxy-4-hydroxy-5-polyprenylbenzoate => 2-Polyprenyl-6-methoxyphenol. 3-Methoxy-4-hydroxy-5-polyprenylbenzoate <=> 2-Polyprenyl-6-methoxyphenol + CO2 (R08772, EC 4.1.1.130). Catalysed by 4-hydroxy-3-methoxy-5-polyprenylbenzoate decarboxylase: coq4 (132841352).
5) 2-Polyprenyl-6-methoxyphenol => 2-Methoxy-6-all-trans-polyprenyl-1,4-benzoquinol. 2-Polyprenyl-6-methoxyphenol + 2 Reduced [2Fe-2S] ferredoxin + Oxygen + 2 H+ <=> 2-Methoxy-6-all-trans-polyprenyl-1,4-benzoquinol + 2 Oxidized [2Fe-2S] ferredoxin + H2O (R13426, EC 1.14.15.46). Catalysed by 4-hydroxy-3-polyprenylbenzoate 5-hydroxylase / 2-methoxy-6-polyprenylphenol 4-hydroxylase: coq6.
6) 2-Methoxy-6-all-trans-polyprenyl-1,4-benzoquinol => 5-Methoxy-2-methyl-3-(all-trans-polyprenyl)benzene-1,4-diol. S-Adenosyl-L-methionine + 2-Methoxy-6-all-trans-polyprenyl-1,4-benzoquinol <=> S-Adenosyl-L-homocysteine + 5-Methoxy-2-methyl-3-(all-trans-polyprenyl)benzene-1,4-diol (R09737, EC 2.1.1.201). Catalysed by 2-methoxy-6-polyprenyl-1,4-benzoquinol methylase: coq5 (132854571).
7) 5-Methoxy-2-methyl-3-(all-trans-polyprenyl)benzene-1,4-diol => 2-Polyprenyl-3-methyl-6-methoxy-1,4-benzoquinone. Reaction R13456. No gene is listed for this step.
8) 2-Polyprenyl-3-methyl-6-methoxy-1,4-benzoquinone => 2-Polyprenyl-3-methyl-5-hydroxy-6-methoxy-1,4-benzoquinone. 2-Polyprenyl-3-methyl-6-methoxy-1,4-benzoquinone + NADH + Oxygen <=> 2-Polyprenyl-3-methyl-5-hydroxy-6-methoxy-1,4-benzoquinone + NAD+ + H2O (R13408, EC 1.14.13.253). Catalysed by 3-demethoxyubiquinone 3-hydroxylase (NADH): coq7 (132844052).
9) 2-Polyprenyl-3-methyl-5-hydroxy-6-methoxy-1,4-benzoquinone => Ubiquinone. 2-Polyprenyl-3-methyl-5-hydroxy-6-methoxy-1,4-benzoquinone + S-Adenosyl-L-methionine <=> Ubiquinone + S-Adenosyl-L-homocysteine (R08781, EC 2.1.1.64). Catalysed by polyprenyldihydroxybenzoate methyltransferase / 3-demethylubiquinol 3-O-methyltransferase: coq3.

## Adenine ribonucleotide biosynthesis, IMP => ADP,ATP (module M00049, complete in this genome)
1) IMP => N6-(1,2-Dicarboxyethyl)-AMP. GTP + IMP + L-Aspartate <=> GDP + Orthophosphate + N6-(1,2-Dicarboxyethyl)-AMP (R01135, EC 6.3.4.4). Catalysed by adenylosuccinate synthase: adss2 (132847153), adss1 (132852036), adss2l (132860035).
2) N6-(1,2-Dicarboxyethyl)-AMP => AMP. N6-(1,2-Dicarboxyethyl)-AMP <=> Fumarate + AMP (R01083, EC 4.3.2.2). Catalysed by adenylosuccinate lyase: adsl (132861096).
3) AMP => ADP. ATP + AMP <=> 2 ADP (R00127, EC 2.7.4.3). Catalysed by adenylate kinase: ak1 (132841015), ak4 (132844316), ak5 (132848258), ak7b (132852114), 132852943, ak8 (132854896), ak5l (132855006), ak2 (132864267); adenylate kinase: ak6 (132854606); adenylate/nucleoside-diphosphate kinase: ak9 (132842388). Alternatively: Nucleoside triphosphate + AMP <=> NDP + ADP (R00333, EC 2.7.4.10). Catalysed by nucleoside-triphosphate--adenylate kinase: ak3 (132863403).
4) ADP => ATP. ATP + NDP <=> ADP + Nucleoside triphosphate (R00331, EC 2.7.4.6). Catalysed by nucleoside-diphosphate kinase: nme6 (132843335), nme7 (132844347), nme3 (132861487), nme4 (132861690), 132864165; adenylate/nucleoside-diphosphate kinase: ak9.

## Pyrimidine ribonucleotide biosynthesis, UMP => UDP/UTP,CDP/CTP (module M00052, complete in this genome)
1) UMP <=> UDP. ATP + UMP <=> ADP + UDP (R00158, EC 2.7.4.14). Catalysed by UMP-CMP kinase: cmpk1 (132848184), 132848185; UMP-CMP kinase 2, mitochondrial: cmpk2 (132852672).
2) UDP <=> UTP. ATP + UDP <=> ADP + UTP (R00156, EC 2.7.4.6). Catalysed by nucleoside-diphosphate kinase: nme6, nme7, nme3, nme4, 132864165; adenylate/nucleoside-diphosphate kinase: ak9.
3) UTP => CTP. ATP + UTP + Ammonia <=> ADP + Orthophosphate + CTP (R00571, EC 6.3.4.2). Catalysed by CTP synthase: ctps1a (132842835), ctps1b (132845740). Alternatively: ATP + UTP + L-Glutamine + H2O <=> ADP + Orthophosphate + CTP + L-Glutamate (R00573, EC 6.3.4.2). Catalysed by CTP synthase: ctps1a, ctps1b.
4) CTP <=> CDP. ATP + CDP <=> ADP + CTP (R00570, EC 2.7.4.6). Catalysed by nucleoside-diphosphate kinase: nme6, nme7, nme3, nme4, 132864165; adenylate/nucleoside-diphosphate kinase: ak9.

## C1-unit interconversion, eukaryotes (module M00141, complete in this genome)
1) Tetrahydrofolate => 5,10-Methylenetetrahydrofolate. 5,10-Methylenetetrahydrofolate + Glycine + H2O <=> Tetrahydrofolate + L-Serine (R00945, EC 2.1.2.1). Catalysed by glycine hydroxymethyltransferase: shmt2 (132844579), 132864111, shmt1 (132864248).
2) 5,10-Methylenetetrahydrofolate <=> 5,10-Methenyltetrahydrofolate. 5,10-Methylenetetrahydrofolate + NADP+ <=> 5,10-Methenyltetrahydrofolate + NADPH (R01220, EC 1.5.1.5). Catalysed by methylenetetrahydrofolate dehydrogenase (NADP+) / methenyltetrahydrofolate cyclohydrolase / formyltetrahydrofolate synthetase: mthfd1a (132843053), mthfd1b (132852775). Alternatively: 5,10-Methylenetetrahydrofolate + NAD+ <=> 5,10-Methenyltetrahydrofolate + NADH (R01218, EC 1.5.1.15). Catalysed by methylenetetrahydrofolate dehydrogenase(NAD+) / 5,10-methenyltetrahydrofolate cyclohydrolase: mthfd2 (132855068).
3) 5,10-Methenyltetrahydrofolate <=> 10-Formyltetrahydrofolate. 5,10-Methenyltetrahydrofolate + H2O <=> 10-Formyltetrahydrofolate + H+ (R01655, EC 3.5.4.9). Catalysed by methylenetetrahydrofolate dehydrogenase (NADP+) / methenyltetrahydrofolate cyclohydrolase / formyltetrahydrofolate synthetase: mthfd1a, mthfd1b; methylenetetrahydrofolate dehydrogenase(NAD+) / 5,10-methenyltetrahydrofolate cyclohydrolase: mthfd2.
4) 10-Formyltetrahydrofolate => Tetrahydrofolate. Tetrahydrofolate + Formate + ATP <=> ADP + Orthophosphate + 10-Formyltetrahydrofolate (R00943, EC 6.3.4.3). Catalysed by methylenetetrahydrofolate dehydrogenase (NADP+) / methenyltetrahydrofolate cyclohydrolase / formyltetrahydrofolate synthetase: mthfd1a, mthfd1b; monofunctional C1-tetrahydrofolate synthase, mitochondrial: mthfd1l (132843052).

## Coenzyme A biosynthesis, pantothenate => CoA (module M00120, complete in this genome)
1) Pantothenate => D-4'-Phosphopantothenate. ATP + Pantothenate <=> ADP + D-4'-Phosphopantothenate (R03018, EC 2.7.1.33). Catalysed by type II pantothenate kinase: 132839663, pank2 (132847201), pank1a (132852728).
2) D-4'-Phosphopantothenate => (R)-4'-Phosphopantothenoyl-L-cysteine. ATP + D-4'-Phosphopantothenate + L-Cysteine <=> AMP + Diphosphate + (R)-4'-Phosphopantothenoyl-L-cysteine (R04230, EC 6.3.2.51). Catalysed by phosphopantothenate---cysteine ligase (ATP): ppcs (132838026).
3) (R)-4'-Phosphopantothenoyl-L-cysteine => Pantetheine 4'-phosphate. (R)-4'-Phosphopantothenoyl-L-cysteine <=> Pantetheine 4'-phosphate + CO2 (R03269, EC 4.1.1.36). Catalysed by phosphopantothenoylcysteine decarboxylase: 132844246, ppcdc (132851243).
4) Pantetheine 4'-phosphate => Dephospho-CoA. ATP + Pantetheine 4'-phosphate <=> Diphosphate + Dephospho-CoA (R03035, EC 2.7.7.3). Catalysed by phosphopantetheine adenylyltransferase / dephospho-CoA kinase: coasy (132846379).
5) Dephospho-CoA => CoA. ATP + Dephospho-CoA <=> ADP + CoA (R00130, EC 2.7.1.24). Catalysed by dephospho-CoA kinase: dcakd (132846418); phosphopantetheine adenylyltransferase / dephospho-CoA kinase: coasy.

## Molybdenum cofactor biosynthesis, GTP => molybdenum cofactor (module M00880, complete in this genome)
1) GTP => (8S)-3',8-Cyclo-7,8-dihydroguanosine 5'-triphosphate. GTP + S-Adenosyl-L-methionine + Reduced acceptor <=> (8S)-3',8-Cyclo-7,8-dihydroguanosine 5'-triphosphate + 5'-Deoxyadenosine + L-Methionine + Acceptor (R09394, EC 4.1.99.22). Catalysed by GTP 3',8-cyclase / cyclic pyranopterin monophosphate synthase: mocs1 (132852334).
2) (8S)-3',8-Cyclo-7,8-dihydroguanosine 5'-triphosphate => Precursor Z. (8S)-3',8-Cyclo-7,8-dihydroguanosine 5'-triphosphate + H2O <=> Precursor Z + Diphosphate (R11372, EC 4.6.1.17). Catalysed by GTP 3',8-cyclase / cyclic pyranopterin monophosphate synthase: mocs1.
3) Precursor Z => Molybdopterin. Precursor Z + 2 Thiocarboxy-[sulfur-carrier protein] <=> Molybdopterin + 2 Sulfur-carrier protein (R09395, EC 2.8.1.12). Catalysed by molybdopterin synthase catalytic subunit: 132862966.
4) Molybdopterin => Adenylated molybdopterin. ATP + Molybdopterin <=> Diphosphate + Adenylated molybdopterin (R09726, EC 2.7.7.75). Catalysed by gephyrin: gphnb (132842304), 132852850.
5) Adenylated molybdopterin => Molybdoenzyme molybdenum cofactor. Adenylated molybdopterin + Molybdate <=> Molybdoenzyme molybdenum cofactor + AMP + H2O (R09735, EC 2.10.1.1). Catalysed by gephyrin: gphnb, 132852850.

## Lipoic acid biosynthesis, animals and bacteria, octanoyl-ACP => dihydrolipoyl-H => dihydrolipoyl-E2 (module M00883, complete in this genome)
1) Octanoyl-[acp] => [Glycine cleavage system H]-N6-octanoyl-L-lysine. Octanoyl-[acp] + Glycine cleavage system H <=> [Glycine cleavage system H]-N6-octanoyl-L-lysine + Acyl-carrier protein (R12428, EC 2.3.1.181). Catalysed by lipoyl(octanoyl) transferase 2: lipt2 (132857870).
2) [Glycine cleavage system H]-N6-octanoyl-L-lysine => Dihydrolipoylprotein. [Glycine cleavage system H]-N6-octanoyl-L-lysine + [Fe-S] cluster scaffold protein carrying a [4Fe-4S]2+ cluster + 2 S-Adenosyl-L-methionine + 2 Reduced [2Fe-2S] ferredoxin + 8 H+ <=> Dihydrolipoylprotein + [Fe-S] cluster scaffold protein + 2 Hydrogen sulfide + 4 Fe2+ + 2 L-Methionine + 2 5'-Deoxyadenosine + 2 Oxidized [2Fe-2S] ferredoxin (R12424, EC 2.8.1.8). Catalysed by lipoyl synthase: lias (132841872).
3) Dihydrolipoylprotein => Enzyme N6-(dihydrolipoyl)lysine. Dihydrolipoylprotein + Lipoyl-carrier protein E2 <=> Glycine cleavage system H + Enzyme N6-(dihydrolipoyl)lysine (R12432, EC 2.3.1.204). Catalysed by lipoyltransferase 1: lipt1 (132839803).

## Glutathione biosynthesis, glutamate => glutathione (module M00118, complete in this genome)
1) L-Glutamate => gamma-L-Glutamyl-L-cysteine. ATP + L-Glutamate + L-Cysteine <=> ADP + Orthophosphate + gamma-L-Glutamyl-L-cysteine (R00894, EC 6.3.2.2). Catalysed by glutamate---cysteine ligase catalytic subunit: gclc (132847025); glutamate---cysteine ligase regulatory subunit: gclm (132854179), 132857464.
2) gamma-L-Glutamyl-L-cysteine => Glutathione. ATP + gamma-L-Glutamyl-L-cysteine + Glycine <=> ADP + Orthophosphate + Glutathione (R00497, EC 6.3.2.3). Catalysed by glutathione synthase: gss (132862581).

## NAD biosynthesis, tryptophan => quinolinate => NAD (module M00912, partly present)
1) L-Tryptophan => L-Formylkynurenine. L-Tryptophan + Oxygen <=> L-Formylkynurenine (R00678, EC 1.13.11.11, 1.13.11.52). Catalysed by tryptophan 2,3-dioxygenase: tdo2b (132841601); indoleamine 2,3-dioxygenase: ido1 (132853496).
2) L-Formylkynurenine => L-Kynurenine. L-Formylkynurenine + H2O <=> Formate + L-Kynurenine (R01959, EC 3.5.1.9). Catalysed by arylformamidase: afmid (132855883).
3) L-Kynurenine => 3-Hydroxy-L-kynurenine. L-Kynurenine + Oxygen + NADPH + H+ <=> 3-Hydroxy-L-kynurenine + NADP+ + H2O (R01960, EC 1.14.13.9). Catalysed by kynurenine 3-monooxygenase: 132847486.
4) 3-Hydroxy-L-kynurenine => 3-Hydroxyanthranilate. 3-Hydroxy-L-kynurenine + H2O <=> 3-Hydroxyanthranilate + L-Alanine (R02668, EC 3.7.1.3). Catalysed by kynureninase: kynu (132844915).
5) 3-Hydroxyanthranilate => 2-Amino-3-carboxymuconate semialdehyde. 3-Hydroxyanthranilate + Oxygen <=> 2-Amino-3-carboxymuconate semialdehyde (R02665, EC 1.13.11.6). Catalysed by 3-hydroxyanthranilate 3,4-dioxygenase: haao (132847124).
6) 2-Amino-3-carboxymuconate semialdehyde => Quinolinate. Quinolinate + H2O <=> 2-Amino-3-carboxymuconate semialdehyde (R04293). Non-enzymatic.
7) Quinolinate => Nicotinate D-ribonucleotide. Reaction R03348. No gene is listed for this step.
8) Nicotinate D-ribonucleotide => Deamino-NAD+. ATP + Nicotinate D-ribonucleotide <=> Diphosphate + Deamino-NAD+ (R03005, EC 2.7.7.1, 2.7.7.18). Catalysed by nicotinamide mononucleotide adenylyltransferase: nmnat2 (132847869), nmnat1 (132862504).
9) Deamino-NAD+ => NAD+. ATP + Deamino-NAD+ + L-Glutamine + H2O <=> AMP + Diphosphate + NAD+ + L-Glutamate (R00257, EC 6.3.5.1). Catalysed by NAD+ synthase (glutamine-hydrolysing): nadsyn1 (132856593).

## Ascorbate biosynthesis, animals, glucose-1P => ascorbate (module M00129, partly present)
1) D-Glucose 1-phosphate => UDP-glucose. UTP + D-Glucose 1-phosphate <=> Diphosphate + UDP-glucose (R00289, EC 2.7.7.9). Catalysed by UTP--glucose-1-phosphate uridylyltransferase: 132839262, ugp2b (132851999).
2) UDP-glucose => UDP-glucuronate. UDP-glucose + H2O + 2 NAD+ <=> UDP-glucuronate + 2 NADH + 2 H+ (R00286, EC 1.1.1.22). Catalysed by UDPglucose 6-dehydrogenase: ugdh (132841871).
3) UDP-glucuronate => beta-D-Glucuronoside. UDP-glucuronate + ROH <=> UDP + beta-D-Glucuronoside (R01383, EC 2.4.1.17). Catalysed by glucuronosyltransferase: 132838801, 132839135, 132839136, 132840726, 132840790, 132840797, ugt5g1 (132847986), 132850449, ugt5f1 (132850938), 132857052.
4) beta-D-Glucuronoside => D-Glucuronate. H2O + beta-D-Glucuronoside <=> D-Glucuronate + Alcohol (R01478, EC 3.2.1.31). Catalysed by beta-glucuronidase: gusb (132841312).
5) D-Glucuronate => L-Gulonate. L-Gulonate + NADP+ <=> D-Glucuronate + NADPH + H+ (R01481, EC 1.1.1.2). Catalysed by alcohol dehydrogenase (NADP+): akr1a1b (132844289).
6) L-Gulonate => L-Gulono-1,4-lactone. L-Gulono-1,4-lactone + H2O <=> L-Gulonate (R02933, EC 3.1.1.17). Catalysed by gluconolactonase: rgn (132844934).
7) L-Gulono-1,4-lactone => Ascorbate. Reaction R03184 then R00647 or R10053. No gene is listed for this step.

## De novo pyrimidine biosynthesis, glutamine (+ PRPP) => UMP (module M00051, partly present)
1) L-Glutamine => Carbamoyl phosphate. 2 ATP + L-Glutamine + HCO3- + H2O <=> 2 ADP + Orthophosphate + L-Glutamate + Carbamoyl phosphate (R00575, EC 6.3.5.5). Catalysed by carbamoyl-phosphate synthase / aspartate carbamoyltransferase / dihydroorotase: cad (132854368).
2) Carbamoyl phosphate => N-Carbamoyl-L-aspartate. Carbamoyl phosphate + L-Aspartate <=> Orthophosphate + N-Carbamoyl-L-aspartate (R01397, EC 2.1.3.2). Catalysed by carbamoyl-phosphate synthase / aspartate carbamoyltransferase / dihydroorotase: cad.
3) N-Carbamoyl-L-aspartate => (S)-Dihydroorotate. (S)-Dihydroorotate + H2O <=> N-Carbamoyl-L-aspartate (R01993, EC 3.5.2.3). Catalysed by carbamoyl-phosphate synthase / aspartate carbamoyltransferase / dihydroorotase: cad.
4) (S)-Dihydroorotate => Orotate. (S)-Dihydroorotate + Quinone <=> Orotate + Hydroquinone (R01868, EC 1.3.5.2). Catalysed by dihydroorotate dehydrogenase: dhodh (132857055).
5) Orotate + 5-Phospho-alpha-D-ribose 1-diphosphate => Orotidine 5'-phosphate. Orotidine 5'-phosphate + Diphosphate <=> Orotate + 5-Phospho-alpha-D-ribose 1-diphosphate (R01870, EC 2.4.2.10). Catalysed by uridine monophosphate synthetase: umps (132850505).
6) Orotidine 5'-phosphate => UMP. Orotidine 5'-phosphate <=> UMP + CO2 (R00965, EC 4.1.1.23). Catalysed by uridine monophosphate synthetase: umps.

## Heme biosynthesis, bacteria, glutamyl-tRNA => coproporphyrin III => heme (module M00926, partly present)
1) L-Glutamyl-tRNA(Glu) => (S)-4-Amino-5-oxopentanoate. Reaction R04109. No gene is listed for this step.
2) (S)-4-Amino-5-oxopentanoate => 5-Aminolevulinate. Reaction R02272. No gene is listed for this step.
3) 5-Aminolevulinate => Porphobilinogen. Reaction R00036 (alad), as in step 2 of module M00868.
4) Porphobilinogen => Hydroxymethylbilane. Reaction R00084 (hmbsa, 132860244), as in step 3 of module M00868.
5) Hydroxymethylbilane => Uroporphyrinogen III. Reaction R03165 (uros), as in step 4 of module M00868.
6) Uroporphyrinogen III => Coproporphyrinogen III. Reaction R03197 (urod), as in step 5 of module M00868.
7) Coproporphyrinogen III => Coproporphyrin III. Coproporphyrinogen III + 3 Oxygen <=> Coproporphyrin III + 3 Hydrogen peroxide (R04178, EC 1.3.3.15). Catalysed by protoporphyrinogen/coproporphyrinogen III oxidase: ppox.
8) Coproporphyrin III => Fe-coproporphyrin III. Fe-coproporphyrin III + 2 H+ <=> Coproporphyrin III + Fe2+ (R11329, EC 4.99.1.9). Catalysed by protoporphyrin/coproporphyrin ferrochelatase: fech.
9) Fe-coproporphyrin III => Heme. Reaction R11522. No gene is listed for this step.

## NAD biosynthesis, aspartate => quinolinate => NAD (module M00115, partly present)
1) L-Aspartate => Iminoaspartate. L-Aspartate + NAD+ <=> Iminoaspartate + NADH + H+ (R07410, EC 1.4.1.21). Catalysed by aspartate dehydrogenase: aspdh (132860588). Alternatively: L-Aspartate + NADP+ <=> Iminoaspartate + NADPH + H+ (R07407, EC 1.4.1.21). Catalysed by aspartate dehydrogenase: aspdh.
2) Iminoaspartate => Quinolinate. Reaction R04292. No gene is listed for this step.
3) Quinolinate => Nicotinate D-ribonucleotide. Reaction R03348. No gene is listed for this step.
4) Nicotinate D-ribonucleotide => Deamino-NAD+. Reaction R03005 (nmnat2, nmnat1), as in step 8 of module M00912.
5) Deamino-NAD+ => NAD+. Reaction R00257 (nadsyn1), as in step 9 of module M00912.

## Lipoic acid biosynthesis, plants and bacteria, octanoyl-ACP => dihydrolipoyl-E2/H (module M00881, partly present)
1) Octanoyl-[acp] => [Lipoyl-carrier protein E2]-N6-octanoyl-L-lysine. Octanoyl-[acp] + Lipoyl-carrier protein E2 <=> [Lipoyl-carrier protein E2]-N6-octanoyl-L-lysine + Acyl-carrier protein (R12427, EC 2.3.1.181). Catalysed by lipoyltransferase 1: lipt1.
2) [Lipoyl-carrier protein E2]-N6-octanoyl-L-lysine => Enzyme N6-(dihydrolipoyl)lysine. [Lipoyl-carrier protein E2]-N6-octanoyl-L-lysine + [Fe-S] cluster scaffold protein carrying a [4Fe-4S]2+ cluster + 2 S-Adenosyl-L-methionine + 2 Reduced [2Fe-2S] ferredoxin + 8 H+ <=> Enzyme N6-(dihydrolipoyl)lysine + [Fe-S] cluster scaffold protein + 2 Hydrogen sulfide + 4 Fe2+ + 2 L-Methionine + 2 5'-Deoxyadenosine + 2 Oxidized [2Fe-2S] ferredoxin (R12423, EC 2.8.1.8). Catalysed by lipoyl synthase: lias.
3) From the substrate of step 1: Octanoyl-[acp] => [Glycine cleavage system H]-N6-octanoyl-L-lysine. Reaction R12428 (lipt2), as in step 1 of module M00883.
4) [Glycine cleavage system H]-N6-octanoyl-L-lysine => Dihydrolipoylprotein. Reaction R12424 (lias), as in step 2 of module M00883.

## Further reactions
* L-Glutamate => L-Glutamyl-tRNA(Glu). tRNA(Glu) + L-Glutamate + ATP <=> L-Glutamyl-tRNA(Glu) + Diphosphate + AMP (R05578, EC 6.1.1.17). Catalysed by glutamyl-tRNA synthetase: ears2 (132839746); bifunctional glutamyl/prolyl-tRNA synthetase: eprs1 (132852617).
* Malonyl-[acp] methyl ester => 3-Ketoglutaryl-[acp] methyl ester. Malonyl-[acp] methyl ester + Malonyl-[acyl-carrier protein] <=> 3-Ketoglutaryl-[acp] methyl ester + CO2 + Acyl-carrier protein (R10115, EC 2.3.1.179). Catalysed by 3-oxoacyl-[acyl-carrier-protein] synthase II: oxsm (132837551).
* Glutaryl-[acp] methyl ester => 3-Ketopimeloyl-[acp] methyl ester. Glutaryl-[acp] methyl ester + Malonyl-[acyl-carrier protein] <=> 3-Ketopimeloyl-[acp] methyl ester + CO2 + Acyl-carrier protein (R10119, EC 2.3.1.179). Catalysed by 3-oxoacyl-[acyl-carrier-protein] synthase II: oxsm.
* Riboflavin => FMN. ATP + Riboflavin <=> ADP + FMN (R00549, EC 2.7.1.26). Catalysed by riboflavin kinase: rfk (132853830).
* FMN => FAD. ATP + FMN <=> Diphosphate + FAD (R00161, EC 2.7.7.2). Catalysed by FAD synthetase: flad1 (132846176).
* 5-Methoxy-2-methyl-3-(all-trans-polyprenyl)benzene-1,4-diol => 3-Demethylubiquinol. 5-Methoxy-2-methyl-3-(all-trans-polyprenyl)benzene-1,4-diol + Reduced acceptor + Oxygen <=> 3-Demethylubiquinol + Acceptor + H2O (R12067, EC 1.14.99.60). Catalysed by 3-demethoxyubiquinol 3-hydroxylase: coq7.
* D-Fructose 6-phosphate => D-Mannose 6-phosphate. D-Mannose 6-phosphate <=> D-Fructose 6-phosphate (R00772, EC 5.3.1.8). Catalysed by mannose-6-phosphate isomerase: mpi (132856934).
* D-Mannose 6-phosphate <=> D-Mannose 1-phosphate (R01818, EC 5.4.2.8). Catalysed by phosphomannomutase: pmm2 (132839440), pmm1 (132842650).
* D-Mannose 1-phosphate => GDP-mannose. GTP + D-Mannose 1-phosphate <=> Diphosphate + GDP-mannose (R00885, EC 2.7.7.13). Catalysed by mannose-1-phosphate guanylyltransferase: gmppb (132837998), gmppab (132844813), gmppaa (132850498).
* Dihydropteroate => Dihydrofolate. ATP + Dihydropteroate + L-Glutamate <=> ADP + Orthophosphate + Dihydrofolate (R02237, EC 6.3.2.17). Catalysed by folylpolyglutamate synthase: fpgs (132859843).
* Dihydrofolate <=> Tetrahydrofolate. Tetrahydrofolate + NAD+ <=> Dihydrofolate + NADH + H+ (R00936, EC 1.5.1.3). Catalysed by dihydrofolate reductase: zgc:153031 (132851354), dhfr (132855294).
* Dihydrofolate <=> Tetrahydrofolate. Tetrahydrofolate + NADP+ <=> Dihydrofolate + NADPH + H+ (R00939, EC 1.5.1.3). Catalysed by dihydrofolate reductase: zgc:153031, dhfr.
* 2-Oxo-3-hydroxy-4-phosphobutanoate <=> O-Phospho-4-hydroxy-L-threonine. O-Phospho-4-hydroxy-L-threonine + 2-Oxoglutarate <=> 2-Oxo-3-hydroxy-4-phosphobutanoate + L-Glutamate (R05085, EC 2.6.1.52). Catalysed by phosphoserine aminotransferase: psat1 (132854653).
* Pyridoxine phosphate => Pyridoxal phosphate. Pyridoxine phosphate + Oxygen <=> Hydrogen peroxide + Pyridoxal phosphate (R00278, EC 1.4.3.5). Catalysed by pyridoxamine 5'-phosphate oxidase: pnpo (132838342).
* Thiamin monophosphate => Thiamine. Thiamin monophosphate + H2O <=> Thiamine + Orthophosphate (R02135, EC 3.1.3.1). Catalysed by alkaline phosphatase: alpl (132838281), alpi.2 (132854908), 132854916, 132854932, alp3 (132858380).
* Thiamine => Thiamin diphosphate. ATP + Thiamine <=> AMP + Thiamin diphosphate (R00619, EC 2.7.6.2). Catalysed by thiamine pyrophosphokinase: tpk1 (132840338).
* L-Valine <=> 3-Methyl-2-oxobutanoic acid. L-Valine + 2-Oxoglutarate <=> 3-Methyl-2-oxobutanoic acid + L-Glutamate (R01214, EC 2.6.1.42). Catalysed by branched-chain amino acid aminotransferase: bcat1 (132859230), bcat2 (132860637).
* 3-Aminopropanal => beta-Alanine. 3-Aminopropanal + NAD+ + H2O <=> beta-Alanine + NADH + H+ (R00904, EC 1.2.1.3). Catalysed by aldehyde dehydrogenase (NAD+): 132855144, 132857677, aldh3a2a (132857680), aldh3a2b (132860301), aldh16a1 (132860807).
* 7,8-Dihydroneopterin 3'-triphosphate => 7,8-Dihydroneopterin. 7,8-Dihydroneopterin 3'-triphosphate + 3 H2O <=> 7,8-Dihydroneopterin + 3 Orthophosphate (R04620, EC 3.1.3.1). Catalysed by alkaline phosphatase: alpl, alpi.2, 132854916, 132854932, alp3.
* Phylloquinol => Vitamin K1 epoxide. Gla protein + Vitamin K1 epoxide + H2O <=> Gla protein precursor + Phylloquinol + CO2 + Oxygen (R05144, EC 4.1.1.90). Catalysed by vitamin K-dependent gamma-carboxylase: ggcx (132863129).
* Vitamin K1 epoxide => Phylloquinone. Phylloquinone + Oxidized dithiothreitol + H2O <=> Vitamin K1 epoxide + Dithiothreitol (R03511, EC 1.17.4.4). Catalysed by vitamin-K-epoxide reductase (warfarin-sensitive): 132841253, vkorc1l1 (132841313), 132860245.
* Phylloquinone => Phylloquinol. Phylloquinone + NADH + H+ <=> Phylloquinol + NAD+ (R03816, EC 1.6.5.2). Catalysed by NAD(P)H dehydrogenase (quinone): nqo1 (132857004).
* Heme => Heme O. Heme + H2O + trans,trans-Farnesyl diphosphate <=> Heme O + Diphosphate (R07411, EC 2.5.1.141). Catalysed by heme o synthase: cox10 (132862663).
* Heme O => Heme A. Heme O + H2O + 2 Acceptor <=> Heme A + 2 Reduced acceptor (R07412, EC 1.17.99.9). Catalysed by heme a synthase: cox15 (132841809).
* GTP => 7,8-Dihydroneopterin 3'-triphosphate. GTP + H2O <=> 7,8-Dihydroneopterin 3'-triphosphate + Formate (R00424, EC 3.5.4.16). Catalysed by GTP cyclohydrolase IA: gch1 (132852921), gch2 (132859255).
* 7,8-Dihydroneopterin 3'-triphosphate => 6-Pyruvoyltetrahydropterin. 7,8-Dihydroneopterin 3'-triphosphate <=> 6-Pyruvoyltetrahydropterin + Triphosphate (R04286, EC 4.2.3.12). Catalysed by 6-pyruvoyltetrahydropterin/6-carboxytetrahydropterin synthase: pts (132859823).
* 6-Pyruvoyltetrahydropterin => Tetrahydrobiopterin. Tetrahydrobiopterin + 2 NADP+ <=> 6-Pyruvoyltetrahydropterin + 2 NADPH + 2 H+ (R08208, EC 1.1.1.153). Catalysed by sepiapterin reductase: spra (132840803).
* Menaquinol => 2,3-Epoxymenaquinone. 2,3-Epoxymenaquinone + Gla protein + H2O <=> Menaquinol + Gla protein precursor + CO2 + Oxygen (R09991, EC 4.1.1.90). Catalysed by vitamin K-dependent gamma-carboxylase: ggcx.
* 2,3-Epoxymenaquinone => Menaquinone. 2,3-Epoxymenaquinone + Dithiothreitol <=> Menaquinone + Oxidized dithiothreitol + H2O (R09992, EC 1.17.4.4). Catalysed by vitamin-K-epoxide reductase (warfarin-sensitive): 132841253, vkorc1l1, 132860245.
* Menaquinone => Menaquinol. Menaquinone + H+ + NADH <=> Menaquinol + NAD+ (R02964, EC 1.6.5.2). Catalysed by NAD(P)H dehydrogenase (quinone): nqo1.
* NAD+ => NADP+. ATP + NAD+ <=> ADP + NADP+ (R00104, EC 2.7.1.23). Catalysed by NAD+ kinase: nadkb (132848169), nadka (132853317), nadk2 (132860458).
* Dihydrofolate <=> Folate. Dihydrofolate + NAD+ <=> Folate + NADH + H+ (R02235, EC 1.5.1.3). Catalysed by dihydrofolate reductase: zgc:153031, dhfr.
* Folate => Tetrahydrofolate. Tetrahydrofolate + 2 NAD+ <=> Folate + 2 NADH + 2 H+ (R00937, EC 1.5.1.3). Catalysed by dihydrofolate reductase: zgc:153031, dhfr.
* Tetrahydrofolate <=> THF-L-glutamate. ATP + Tetrahydrofolate + L-Glutamate <=> ADP + Orthophosphate + THF-L-glutamate (R00942, EC 6.3.2.17). Catalysed by folylpolyglutamate synthase: fpgs.
* Folate => Tetrahydrofolate. Tetrahydrofolate + 2 NADP+ <=> Folate + 2 NADPH + 2 H+ (R00940, EC 1.5.1.3). Catalysed by dihydrofolate reductase: zgc:153031, dhfr.
* Dihydrofolate <=> Folate. Dihydrofolate + NADP+ <=> Folate + NADPH + H+ (R02236, EC 1.5.1.3). Catalysed by dihydrofolate reductase: zgc:153031, dhfr.
* Enzyme N6-(dihydrolipoyl)lysine <=> Enzyme N6-(lipoyl)lysine. Enzyme N6-(dihydrolipoyl)lysine + NAD+ <=> Enzyme N6-(lipoyl)lysine + NADH + H+ (R07618, EC 1.8.1.4). Catalysed by dihydrolipoyl dehydrogenase: dldh (132857066).
* beta-Carotene => Retinal. beta-Carotene + Oxygen <=> 2 Retinal (R00032, EC 1.13.11.63). Catalysed by beta-carotene 15,15'-dioxygenase: bco1 (132856481), bco1l (132856497).
* Pyridoxal <=> Pyridoxal phosphate. Pyridoxal phosphate + H2O <=> Pyridoxal + Orthophosphate (R00173, EC 3.1.3.74). Catalysed by pyridoxal phosphatase: pdxp (132863463); pyridoxal phosphate phosphatase PHOSPHO2: phospho2 (132844223).
* Pyridoxal <=> Pyridoxal phosphate. ATP + Pyridoxal <=> ADP + Pyridoxal phosphate (R00174, EC 2.7.1.35). Catalysed by pyridoxine kinase: pdxkb (132839617), pdxka (132850395).
* L-Methionine => S-Adenosyl-L-methionine. Orthophosphate + Diphosphate + S-Adenosyl-L-methionine <=> ATP + L-Methionine + H2O (R00177, EC 2.5.1.6). Catalysed by S-adenosylmethionine synthetase: mat1a (132847223), mat2ab (132855066), mat2b (132860098), mat2aa (132863144), mat2al (132863424).
* Nicotinate => Nicotinate D-ribonucleotide. Nicotinate D-ribonucleotide + Diphosphate + ADP + Orthophosphate <=> Nicotinate + 5-Phospho-alpha-D-ribose 1-diphosphate + ATP + H2O + H+ (R01724, EC 6.3.4.21). Catalysed by nicotinate phosphoribosyltransferase: naprt (132855194).
* Pyridoxine <=> Pyridoxine phosphate. ATP + Pyridoxine <=> ADP + Pyridoxine phosphate (R01909, EC 2.7.1.35). Catalysed by pyridoxine kinase: pdxkb, pdxka.
* Pyridoxine <=> Pyridoxine phosphate. Pyridoxine + Orthophosphate <=> Pyridoxine phosphate + H2O (R01911, EC 3.1.3.74). Catalysed by pyridoxal phosphatase: pdxp; pyridoxal phosphate phosphatase PHOSPHO2: phospho2.
* Retinol <=> Retinal. Retinol + NAD+ <=> Retinal + NADH + H+ (R02124, EC 1.1.1.105). Catalysed by all-trans-retinol dehydrogenase (NAD+): sdr16c5a (132844278), sdr16c5b (132848474).
* 3-(4-Hydroxyphenyl)pyruvate => Homogentisate. 3-(4-Hydroxyphenyl)pyruvate + Oxygen <=> Homogentisate + CO2 (R02521, EC 1.13.11.27). Catalysed by 4-hydroxyphenylpyruvate dioxygenase: hpda (132840649), hpdb (132854227).
* L-Cysteine => [Enzyme]-S-sulfanylcysteine. [Enzyme]-cysteine + L-Cysteine <=> [Enzyme]-S-sulfanylcysteine + L-Alanine (R07460, EC 2.8.1.7). Catalysed by cysteine desulfurase: nfs1 (132837996).
* Retinol <=> Retinal. Retinol + NADP+ <=> Retinal + NADPH + H+ (R08379, EC 1.1.1.300). Catalysed by short-chain dehydrogenase/reductase 3: dhrs3b (132837761), dhrs3a (132862725); retinol dehydrogenase 12: crdhl (132845633), rdh12l (132845785), rdh12 (132846854), si:dkey-94e7.2 (132848124), crdh (132864006); retinol dehydrogenase 13: 132846443.
* 7,8-Dihydrobiopterin => Tetrahydrobiopterin. Tetrahydrobiopterin + NADP+ <=> 7,8-Dihydrobiopterin + NADPH + H+ (R11765, EC 1.5.1.3). Catalysed by dihydrofolate reductase: zgc:153031, dhfr.
* THF-polyglutamate <=> THF-polyglutamate. ATP + THF-polyglutamate(n) + L-Glutamate <=> ADP + Orthophosphate + THF-polyglutamate(n+1) (R04241, EC 6.3.2.17). Catalysed by folylpolyglutamate synthase: fpgs.
* THF-polyglutamate => Tetrahydrofolate. THF-polyglutamate + (n-1) H2O <=> Tetrahydrofolate + (n-1) L-Glutamate (R04242, EC 3.4.19.9). Catalysed by gamma-glutamyl hydrolase: zgc:171566 (132838067), ggh (132848478), gghl (132853923).

## Modules complete in this genome
* Ubiquinone biosynthesis, eukaryotes, 4-hydroxybenzoate + polyprenyl-PP => ubiquinone (M00128)
* Adenine ribonucleotide biosynthesis, IMP => ADP,ATP (M00049)
* Pyrimidine ribonucleotide biosynthesis, UMP => UDP/UTP,CDP/CTP (M00052)
* C1-unit interconversion, eukaryotes (M00141)
* Glutathione biosynthesis, glutamate => glutathione (M00118)
* Coenzyme A biosynthesis, pantothenate => CoA (M00120)
* Heme biosynthesis, animals and fungi, glycine => heme (M00868)
* Tetrahydrobiopterin biosynthesis, GTP => BH4 (M00842)
* Lipoic acid biosynthesis, eukaryotes, octanoyl-ACP => dihydrolipoyl-H (M00882)
* Lipoic acid biosynthesis, animals and bacteria, octanoyl-ACP => dihydrolipoyl-H => dihydrolipoyl-E2 (M00883)
* Molybdenum cofactor biosynthesis, GTP => molybdenum cofactor (M00880)
